Valine, leucine and isoleucine degradation in an organism or community that the file does not name
Subsystem of SRR9222313.asm1 (Gibbons-Lab/2021_microbiome_course_data), a genome-scale metabolic model of an organism or community that the file does not name. It holds 10 reactions and 11 genes.
The model file names no subsystems; reactions are grouped by the subsystem or pathway that their identifiers have in BiGG, VMH, KEGG or MetaCyc, so a group may be only a fragment of its pathway.

reaction | equation | compartment | EC | gene rule | PMID
ECOAH12: 3-hydroxyacyl-CoA dehydratase (3-hydroxyisobutyryl-CoA) (mitochondria) | 2-Methylprop-2-enoyl-CoA + H2O => (S)-3-Hydroxyisobutyryl-CoA | cytosol | 4.2.1.17 | k141_5_9 | -
MCCC: Methylcrotonoyl-CoA carboxylase | 3-Methylbut-2-enoyl-CoA + ATP + Bicarbonate => 3-Methylglutaconyl-CoA + ADP + H+ + Phosphate | cytosol | 6.4.1.4 | - | -
MGCH: Methylglutaconyl-CoA hydratase | 3-Methylglutaconyl-CoA + H2O <=> Hydroxymethylglutaryl CoA | cytosol | 4.2.1.18 | k141_5_9 | -
OIVD1r: 2-oxoisovalerate dehydrogenase (acylating; 4-methyl-2-oxopentaoate) | 4-Methyl-2-oxopentanoate + CoA + NAD+ <=> CO2 + Isovaleryl-CoA + NADH | cytosol | 1.2.1.25 | (k141_13_20 and k141_13_21) or (k141_13_21 and k141_13_23) or (k141_13_164 and k141_13_20 and k141_16_5) or (k141_13_20 and k141_13_21 and k141_13_23) or (k141_13_20 and k141_16_3 and k141_16_5) or (k141_13_22 and k141_16_3 and k141_16_4 and k141_16_5) | -
OIVD2: 2-oxoisovalerate dehydrogenase (acylating; 3-methyl-2-oxobutanoate) | 3-Methyl-2-oxobutanoate + CoA + NAD+ => CO2 + Isobutyryl-CoA + NADH | cytosol | 1.2.1.25 | (k141_13_20 and k141_13_21) or (k141_13_21 and k141_13_23) or (k141_13_164 and k141_13_20 and k141_16_5) or (k141_13_20 and k141_13_21 and k141_13_23) or (k141_13_20 and k141_16_3 and k141_16_5) or (k141_13_22 and k141_16_3 and k141_16_4 and k141_16_5) | -
OIVD3: 2-oxoisovalerate dehydrogenase (acylating; 3-methyl-2-oxopentanoate) | (S)-3-Methyl-2-oxopentanoate + CoA + NAD+ => 2-Methylbutanoyl-CoA + CO2 + NADH | cytosol | 1.2.1.25 | (k141_13_20 and k141_13_21) or (k141_13_21 and k141_13_23) or (k141_13_164 and k141_13_20 and k141_16_5) or (k141_13_20 and k141_13_21 and k141_13_23) or (k141_13_20 and k141_16_3 and k141_16_5) or (k141_13_22 and k141_16_3 and k141_16_4 and k141_16_5) | -
ACOADH1: 2-oxoisovalerate dehydrogenase (acylating; 3-methyl-2-oxopentanoate) | 2-Methylbutanoyl-CoA + FAD => Trans-2-Methylbut-2-enoyl-CoA + FADH2 | cytosol | 1.3.99.3 | - | -
ECOAH9ir: 2 Methylprop 2 enoyl CoA  2 Methylbut 2 enoyl CoA | Trans-2-Methylbut-2-enoyl-CoA + H2O => (S)-3-Hydroxy-2-methylbutyryl-CoA | cytosol | 4.2.1.17 | k141_5_9 | -
HACD9: 3 hydroxyacyl CoA dehydrogenase  2 Methylacetoacetyl CoA | (S)-3-Hydroxy-2-methylbutyryl-CoA + NAD+ <=> 2-Methyl-3-acetoacetyl-CoA + H+ + NADH | cytosol | 1.1.1.178, 1.1.1.35 | k141_40_43 or k141_5_15 | -
MACCOAT: 2-Methylacetyl-CoA thiolase | 2-Methyl-3-acetoacetyl-CoA + CoA => Acetyl-CoA + Propanoyl-CoA | cytosol | 2.3.1.16, 2.3.1.9 | - | -